One subsystem of Automatically generated model for Zebrafish-Liver-het - Zebrafish-Liver-het (SimonLammmm/ad-pd-retinoid), a genome-scale metabolic model of an organism or community that the file does not name: 18 reactions.
The model file names no subsystems; reactions are grouped by the subsystem or pathway that their identifiers have in BiGG, VMH, KEGG or MetaCyc, so a group may be only a fragment of its pathway.

reaction | equation | compartment | EC | gene rule | PMID
[endoplasmic reticulum membrane] | Hydroxytamoxifen <-> Endoxifen | membrane | 1.14.14.1 | - | -
[endoplasmic reticulum membrane] | Hydroxytamoxifen <-> Endoxifen | membrane | 1.14.14.1 | - | -
carboxyphosphamide:NAD+ oxidoreductase [cytosol] | H2O + Nicotinamide adenine dinucleotide + Aldophosphamide -> Nicotinamide adenine dinucleotide - reduced + proton + Carboxyphosphamide | cytoplasm | 1.2.1.5 | - | -
carboxyphosphamide:NADP+ oxidoreductase [cytosol] | H2O + Nicotinamide adenine dinucleotide phosphate + Aldophosphamide <-> Nicotinamide adenine dinucleotide phosphate - reduced + proton + Carboxyphosphamide | cytoplasm | 1.2.1.5 | - | -
[endoplasmic reticulum membrane] | Nicotinamide adenine dinucleotide phosphate - reduced [cytoplasm] + O2 [cytoplasm] + proton [cytoplasm] + Carbamazepine [cytoplasm] <-> H2O [cytoplasm] + Nicotinamide adenine dinucleotide phosphate [cytoplasm] + Carbamazepine epoxide [membrane] | several | 1.14.14.1 | - | -
[endoplasmic reticulum membrane] | Nicotinamide adenine dinucleotide phosphate - reduced [endoplasmic reticulum lumen] + O2 [endoplasmic reticulum lumen] + H+ [endoplasmic reticulum lumen] + Carbamazepine [endoplasmic reticulum lumen] <-> H2O [endoplasmic reticulum lumen] + Nicotinamide adenine dinucleotide phosphate [endoplasmic reticulum lumen] + Carbamazepine epoxide [membrane] | several | 1.14.14.1 | - | -
[endoplasmic reticulum membrane] | Nicotinamide adenine dinucleotide phosphate - reduced [cytoplasm] + O2 [cytoplasm] + proton [cytoplasm] + Carbamazepine [cytoplasm] <-> H2O [cytoplasm] + Nicotinamide adenine dinucleotide phosphate [cytoplasm] + 3-Hydroxycarbamazepine [membrane] | several | 1.14.14.1 | - | -
[endoplasmic reticulum membrane] | Nicotinamide adenine dinucleotide phosphate - reduced [endoplasmic reticulum lumen] + O2 [endoplasmic reticulum lumen] + H+ [endoplasmic reticulum lumen] + Carbamazepine [endoplasmic reticulum lumen] <-> H2O [endoplasmic reticulum lumen] + Nicotinamide adenine dinucleotide phosphate [endoplasmic reticulum lumen] + 3-Hydroxycarbamazepine [membrane] | several | 1.14.14.1 | - | -
[endoplasmic reticulum membrane] | 2-Hydroxycarbamazepine <-> 2-Hydroxyiminostilbene | membrane | 1.14.14.1 | - | -
[endoplasmic reticulum membrane] | 2-Hydroxycarbamazepine <-> 2-Hydroxyiminostilbene | membrane | 1.14.14.1 | - | -
[endoplasmic reticulum membrane] | Methadone <-> EDDP | membrane | 1.14.14.1 | - | -
[endoplasmic reticulum membrane] | Methadone <-> EDDP | membrane | 1.14.14.1 | - | -
[endoplasmic reticulum membrane] | EDDP <-> EMDP | membrane | 1.14.14.1 | - | -
[endoplasmic reticulum membrane] | EDDP <-> EMDP | membrane | 1.14.14.1 | - | -
[endoplasmic reticulum membrane] | LAAM <-> nor-LAAM | membrane | 1.14.14.1 | - | -
[endoplasmic reticulum membrane] | LAAM <-> nor-LAAM | membrane | 1.14.14.1 | - | -
[endoplasmic reticulum membrane] | nor-LAAM <-> dinor-LAAM | membrane | 1.14.14.1 | - | -
[endoplasmic reticulum membrane] | nor-LAAM <-> dinor-LAAM | membrane | 1.14.14.1 | - | -

Subsystem: Drug metabolism - cytochrome P450